iJL208 with inactive CHTNDAe (jclachance/iJL208): genome-scale metabolic model of an organism or community that the file does not name
File iJL208_2019_09_10_11:18:39.json in the GitHub repository jclachance/iJL208.

The model has 360 reactions, 345 metabolites and 200 genes. Metabolites by compartment: cytosol 262, extracellular space 83.

Subsystems (reactions, genes):
- Extracellular exchange: 81, 0
- Transport: 64, 42
- Nucleotide Salvage Pathway: 62, 31
- tRNA Charging: 22, 26
- Amino acid salvage: 17, 7
- Cofactor and Prosthetic Group Biosynthesis: 16, 14
- Membrane Lipid Metabolism: 15, 13
- Inorganic Ion Transport and Metabolism: 14, 11
- Glycolysis/Gluconeogenesis: 12, 15
- Alternate Carbon Metabolism: 11, 13
- Cell Enveloppe Biosynthesis: 10, 4
- Reactions with no subsystem: 8, 1
- Glycerophospholipid Metabolism: 5, 4
- Folate Metabolism: 5, 3
- Pentose Phosphate Pathway: 5, 5
- Pyruvate Metabolism: 3, 3
- Intracellular demand: 3, 0
- Oxydoreduction balance: 3, 2
- Biomass and maintenance functions: 1, 0
- Energy Metabolism: 1, 8
- Sulfur Metabolism: 1, 1
- Exchange and demand reactions: 1, 0

Biomass reaction Biomass objective function: 0.501149 L-Alanyl-tRNA(Ala) + 0.10969 L-Arginyl-tRNA(Arg) + 0.237151 L-Asparaginyl-tRNA(Asn) + 0.215942 L-Aspartyl-tRNA(Asp) + 0.264309 ATP + 0.100758 CTP + 0.0225456 L-Cysteinyl-tRNA(Cys) + 0.0181164 dATP + 0.00726675 dCTP + 0.00638056 dGTP + 0.018655 dTTP + 0.286069 L-Glutamyl-tRNA(Glu) + 0.524201 Glycyl-tRNA(Gly) + 0.116568 GTP + 0.0462917 L-Histidyl-tRNA(His) + 0.349182 L-Isoleucyl-tRNA(Ile) + 0.33252 L-Leucyl-tRNA(Leu) + 0.373455 L-Lysine-tRNA (Lys) + 0.0884883 L-Methionyl-tRNA (Met) + 0.11983 L-Phenylalanyl-tRNA(Phe) + 0.137718 L-Prolyl-tRNA(Pro) + 0.303266 L-Seryl-tRNA(Ser) + 0.266496 L-Threonyl-tRNA(Thr) + 0.0167442 L-Tryptophanyl-tRNA(Trp) + 0.0821225 L-Tyrosyl-tRNA(Tyr) + 0.211314 UTP + 0.331687 L-Valyl-tRNA(Val) => 0.692949 Diphosphate + 0.501149 tRNA(Ala) + 0.10969 tRNA(Arg) + 0.237151 tRNA(Asn) + 0.215942 tRNA(Asp) + 0.0225456 tRNA(Cys) + 0.286069 tRNA (Glu) + 0.524201 tRNA(Gly) + 0.0462917 tRNA(His) + 0.349182 tRNA(Ile) + 0.33252 tRNA(Leu) + 0.373455 tRNA(Lys) + 0.0884883 tRNA(Met) + 0.11983 tRNA(Phe) + 0.137718 tRNA(Pro) + 0.303266 tRNA(Ser) + 0.266496 tRNA(Thr) + 0.0167442 tRNA(Trp) + 0.0821225 tRNA(Tyr) + 0.331687 tRNA(Val)

Biomass reaction Biomass objective function: 0.501149 L-Alanyl-tRNA(Ala) + 0.10969 L-Arginyl-tRNA(Arg) + 0.237151 L-Asparaginyl-tRNA(Asn) + 0.215942 L-Aspartyl-tRNA(Asp) + 5.26431 ATP + 0.022683 Calcium + 0.0256421 Chloride + 0.0154258 Co2+ + 0.100758 CTP + 0.0225456 L-Cysteinyl-tRNA(Cys) + 0.0181164 dATP + 0.00726675 dCTP + 0.00638056 dGTP + 0.018655 dTTP + 0.286069 L-Glutamyl-tRNA(Glu) + 0.524201 Glycyl-tRNA(Gly) + 0.116568 GTP + 5 H2O + 0.0462917 L-Histidyl-tRNA(His) + 0.349182 L-Isoleucyl-tRNA(Ile) + 0.0232514 potassium + 0.33252 L-Leucyl-tRNA(Leu) + 0.373455 L-Lysine-tRNA (Lys) + 0.0884883 L-Methionyl-tRNA (Met) + 0.0374035 magnesium + 0.0165476 Mn2+ + 0.00568403 Molybdate + 0.0395433 Sodium + 0.01 Nicotinamide adenine dinucleotide + 0.01 Nicotinamide adenine dinucleotide - reduced + 0.01 Nicotinamide adenine dinucleotide phosphate + 0.01 Nicotinamide adenine dinucleotide phosphate - reduced + 0.0503974 Ammonium + 0.0154888 Nickel + 0.11983 L-Phenylalanyl-tRNA(Phe) + 0.137718 L-Prolyl-tRNA(Pro) + 0.303266 L-Seryl-tRNA(Ser) + 0.266496 L-Threonyl-tRNA(Thr) + 0.0167442 L-Tryptophanyl-tRNA(Trp) + 0.0821225 L-Tyrosyl-tRNA(Tyr) + 0.211314 UTP + 0.331687 L-Valyl-tRNA(Val) + 0.0138986 Zinc => 5 ADP + 5 H+ + 5 Phosphate + 0.0504187 Diphosphate + 0.501149 tRNA(Ala) + 0.10969 tRNA(Arg) + 0.237151 tRNA(Asn) + 0.215942 tRNA(Asp) + 0.0225456 tRNA(Cys) + 0.286069 tRNA (Glu) + 0.524201 tRNA(Gly) + 0.0462917 tRNA(His) + 0.349182 tRNA(Ile) + 0.33252 tRNA(Leu) + 0.373455 tRNA(Lys) + 0.0884883 tRNA(Met) + 0.11983 tRNA(Phe) + 0.137718 tRNA(Pro) + 0.303266 tRNA(Ser) + 0.266496 tRNA(Thr) + 0.0167442 tRNA(Trp) + 0.0821225 tRNA(Tyr) + 0.331687 tRNA(Val)